One subsystem of AGORA 1.03 Aeromonas hydrophila subsp. hydrophila ATCC 7966, a genome-scale metabolic model of Aeromonas hydrophila subsp. hydrophila ATCC 7966: 15 reactions and 12 genes.

1. Cytosine Deaminase, EC 3.5.4.1
   cytosine + H2O + H+ -> Ammonium + uracil  (cytosol)
   Genes: g.26547.CDS.826

2. Pyrimidine-Nucleoside Phosphorylase (Uracil), EC 2.4.2.2, 2.4.2.3
   phosphate + Uridine <-> alpha-D-Ribose 1-phosphate + uracil  (cytosol)
   Genes: g.26547.CDS.1489

3. dCTP aminohydrolase (dUMP-forming)
   dCTP + 2 H2O -> dUMP + Ammonium + Diphosphate  (cytosol)
   Genes: g.26547.CDS.1137

4. 5-Nucleotidase (dUMP), EC 3.1.3.5, 3.1.3.89
   dUMP + H2O -> Deoxyuridine + phosphate  (cytosol)
   Genes: (g.26547.CDS.3889 or g.26547.CDS.1032 or g.26547.CDS.665) or g.26547.CDS.450

5. Dihydropyrimidinase (5, 6-Dihydrouracil), EC 3.5.2.2
   5,6-dihydrouracil + H2O -> N-carbamoyl-beta-alaninate + H+  (cytosol)
   Genes: g.26547.CDS.2222

6. Dihydropyrimidinase (Dihydrothymine), EC 3.5.2.2
   5,6-dihydrothymine + H2O -> 3-Ureidoisobutyrate + H+  (cytosol)
   Genes: g.26547.CDS.2222

7. DUTP Diphosphatase, EC 3.6.1.-, 3.6.1.23, 3.6.1.9
   dUTP + H2O -> dUMP + H+ + Diphosphate  (cytosol)
   Genes: g.26547.CDS.819 or g.26547.CDS.3904

8. 5-Methylcytosine aminohydrolase
   5-Methylcytosine + H2O + H+ -> Ammonium + Thymine  (cytosol)
   Genes: g.26547.CDS.826

9. Thymidine Phosphorylase, EC 2.4.2.2, 2.4.2.4
   phosphate + Thymidine <-> 2-Deoxy-D-ribose 1-phosphate + Thymine  (cytosol)
   Genes: g.26547.CDS.3283

10. 5-Nucleotidase (UMP), EC 3.1.3.5
   H2O + UMP -> phosphate + Uridine  (cytosol)
   Genes: g.26547.CDS.3889 or g.26547.CDS.665 or g.26547.CDS.1032

11. 5-Nucleotidase (dCMP), EC 3.1.3.5, 3.1.3.89
   dCMP + H2O -> Deoxycytidine + phosphate  (cytosol)
   Genes: g.26547.CDS.3889 or g.26547.CDS.1032 or g.26547.CDS.665

12. Deoxycytidine Deaminase, EC 3.5.4.5
   Deoxycytidine + H2O + H+ -> Deoxyuridine + Ammonium  (cytosol)
   Genes: g.26547.CDS.1137 or g.26547.CDS.1235

13. 5-Nucleotidase (CMP), EC 3.1.3.5, 3.1.3.91
   CMP + H2O -> Cytidine + phosphate  (cytosol)
   Genes: g.26547.CDS.665 or g.26547.CDS.1032 or g.26547.CDS.3889

14. Cytidine Deaminase, EC 3.5.4.5
   Cytidine + H2O + H+ -> Ammonium + Uridine  (cytosol)
   Genes: g.26547.CDS.1137 or g.26547.CDS.1235

15. 5-Nucleotidase (dTMP), EC 3.1.3.35, 3.1.3.5, 3.1.3.89
   dTMP + H2O -> phosphate + Thymidine  (cytosol)
   Genes: g.26547.CDS.1032 or g.26547.CDS.665 or g.26547.CDS.3889

Genes: g.26547.CDS.826, g.26547.CDS.1137, g.26547.CDS.1235, g.26547.CDS.2222, g.26547.CDS.819, g.26547.CDS.3904, g.26547.CDS.3889, g.26547.CDS.1032, g.26547.CDS.665, g.26547.CDS.450, g.26547.CDS.1489, g.26547.CDS.3283

Subsystem: Pyrimidine catabolism